iPfu, Genome-scale metabolic model of Pyrococcus furiosus Strain DSM 3638 (zhanglab/GEM-iPfu): "Aromatic amino acid biosynthesis, Phenylalanine, tyrosine and tryptophan biosynthesis"
Organism: an organism or community that the file does not name
17 reactions and 17 genes.

1. Anthranilate phosphoribosyltransferase (AnPRT) (R01073), EC 2.4.2.18
   Diphosphate + N-(5-Phospho-D-ribosyl)anthranilate ⇌ Anthranilate + 5-Phospho-alpha-D-ribose 1-diphosphate (PRPP)  (cytosol)
   Genes: PF1710
   Evidence: PMID 28781961
   Note: "Most of PRTs have been shown to utilize Mg2+ as divalent cation for enzyme activity. However, Salmonella typhimurium and P. carotovorum AnPRT enzymes have been found to utilize other metal ions, including Mn2+ and Co2+ in addition to Mg2+, for enzyme activity."

2. Archaeal shikimate kinase (SHK Kinase) (R02412), EC 2.7.1.71
   ATP + Shikimate (SHK) → ADP + Shikimate 3-phosphate  (cytosol)
   Genes: PF1694
   Evidence: PMID 11114929, 24602988
   Note: "archaea express a novel shikimate kinase family which, in contrast to its bacterial and eukaryotic counterpart, belongs to the GHMPkinase superfamily, has been reported in Methanocaldococcus jannaschii."

3. 3-phosphoshikimate 1-carboxyvinyltransferase (EPSP synthase) (R03460), EC 2.5.1.19
   Phosphoenolpyruvate (PEP) + Shikimate 3-phosphate ⇌ Phosphate + 5-Enolpyruvylshikimate 3-phosphate (EPSP)  (cytosol)
   Genes: PF1699
   Evidence: PMID 24602988

4. Chorismate synthase (CS) (R01714), EC 4.2.3.5
   5-Enolpyruvylshikimate 3-phosphate (EPSP) → Phosphate + Chorismate  (cytosol)
   Genes: PF1700
   Evidence: PMID 24602988

5. Anthranilate synthase (AS), Ammonia depedent (R00985), EC 4.1.3.27
   Ammonia + Chorismate → H2O + Pyruvate (Pyr) + Anthranilate  (cytosol)
   Genes: PF1709 and PF1708
   Evidence: PMID 11237738
   Note: "significant inhibition by L-tryptophan was observed in T.kodakarensis, which is distinct from previously reported ASs."

6. Anthranilate synthase (AS), Glutamine depedent (R00986), EC 4.1.3.27
   L-Glutamine (Gln-L) + Chorismate → Pyruvate (Pyr) + L-Glutamic acid (Glu-L) + Anthranilate  (cytosol)
   Genes: PF1709 and PF1708
   Evidence: PMID 11237738
   Note: "significant inhibition by L-tryptophan was observed in T.kodakarensis, which is distinct from previously reported ASs."

7. Monofunctional and thermalstable chorismate mutase (CM) (R01715), EC 5.4.99.5
   Chorismate ⇌ Prephenate  (cytosol)
   Genes: PF1701
   Evidence: PMID 9665711, 24602988

8. Monofunctional and thermalstable prephenate dehydratase (PDT) (R01373), EC 4.2.1.51
   Prephenate ⇌ H2O + CO2 + Phenylpyruvate  (cytosol)
   Genes: PF0291
   Evidence: PMID 17115705

9. Shikimate 5-dehydrogenase (SDH) (R02413), EC 1.1.1.25
   NADP + Shikimate (SHK) ⇌ NADPH + Proton (H+) + 3-Dehydroshikimate  (cytosol)
   Genes: PF1693
   Evidence: PMID 12906831

10. Archaeal 3-dehydroquinate dehydratase (DHQase) (R03084), EC 4.2.1.10
   3-Dehydroquinate (DHQ) ⇌ H2O + 3-Dehydroshikimate  (cytosol)
   Genes: PF1692
   Evidence: PMID 18931429, 21603259, 24602988
   Note: "archaeal DHQase have shorter helical regions than bacterial orthologs of known structure, based on literature (pmid:18931429)."

11. Phosphoribosyl anthranilate isomerase (PRAI) (R03509), EC 5.3.1.24
   N-(5-Phospho-D-ribosyl)anthranilate ⇌ 1-(2-Carboxyphenylamino)-1-deoxy-D-ribulose 5-phosphate  (cytosol)
   Genes: PF1707
   Evidence: PMID 23090397

12. Indoleglycerol phosphate synthase (InGPS) (R03508), EC 4.1.1.48
   1-(2-Carboxyphenylamino)-1-deoxy-D-ribulose 5-phosphate ⇌ H2O + CO2 + Indoleglycerol phosphate (IGP)  (cytosol)
   Genes: PF1711
   Evidence: PMID 30264228
   Note: "Thermal inactivation studies of recombinant PfInGPS at 100 C demonstrated that the protein was highly stable at this temperature with a half-life of 200 min. The half-lives of highly thermostable enzymes from bacteria and archaea are available in literature at 90 C, with the half-life less than 15 min."

13. Tryptophan synthase alpha subunit (TrpA) (R02340), EC 4.2.1.20
   Indoleglycerol phosphate (IGP) ⇌ Glyceraldehyde 3-phosphate (GAP) + Indole  (cytosol)
   Genes: PF1705
   Evidence: PMID 11118452, 12435500, 24835339
   Note: "a part of multi-step reaction (ec 4.2.1.20, see R02722, R02340+R00674); this part is only catalyzed by alpha subunit."

14. sedoheptulose-7-phosphate:D-glyceraldehyde-3-phosphate glycolaldehyde transferase, Transketolase (TK) (R01641), EC 2.2.1.1
   Glyceraldehyde 3-phosphate (GAP) + Sedoheptulose 7-phosphate ⇌ alpha-D-Ribose 5-phosphate (R5P) + D-Xylulose 5-phosphate  (cytosol)
   Genes: PF1689 and PF1688
   Evidence: PMID 24600042, 12921536, 24602988
   Note: "TPP-dependent enzyme (see R06863+R06861)"

15. beta-D-Fructose 6-phosphate:D-glyceraldehyde-3-phosphate glycolaldehyde transferase, Transketolase (TK) (R01830_zws), EC 2.2.1.1
   D-Fructose 6-phosphate (F6P) + Glyceraldehyde 3-phosphate (GAP) ⇌ D-Xylulose 5-phosphate + D-Erythrose 4-phosphate (E4P)  (cytosol)
   Genes: PF1689 and PF1688
   Evidence: PMID 24600042, 12921536, 24602988
   Note: "beta-D-Fructose 6-phosphate (C05345) change to generic D-Fructose 6-phosphate (C00085), to keep consistent as other reactions in the GEM"

16. 3-deoxy-D-arabino-heptulosonate 7-phosphate synthase (DAH7PS) (R01826), EC 2.5.1.54
   H2O + Phosphoenolpyruvate (PEP) + D-Erythrose 4-phosphate (E4P) → Phosphate + 2-Dehydro-3-deoxy-D-arabino-heptonate 7-phosphate (DAH7P)  (cytosol)
   Genes: PF1690
   Evidence: PMID 16142893, 24602988
   Note: "DAH7PS is situated at a critical regulatory checkpoint, at which pathway input can be efficiently modulated to respond to changes in the concentration of pathway outputs."

17. 3-Dehydroquinate synthase type II (DHQS) (R03083), EC 4.2.3.4
   2-Dehydro-3-deoxy-D-arabino-heptonate 7-phosphate (DAH7P) ⇌ Phosphate + 3-Dehydroquinate (DHQ)  (cytosol)
   Genes: PF1691
   Evidence: PMID 21603259, 24602988

Genes: PF1709, PF1708, PF1710, PF0291, PF1689, PF1688, PF1700, PF1701, PF1690, PF1705, PF1694, PF1693, PF1691, PF1692, PF1699, PF1711, PF1707